iHsaEC21_CLEAN_with_HMPV_VBOF (MSBIDynamics/HMPV-Host-VBOF): superpathway of steroid hormone biosynthesis
Organism: an organism or community that the file does not name
10 reactions and 8 genes.
The model file names no subsystems; reactions are grouped by the subsystem or pathway that their identifiers have in BiGG, VMH, KEGG or MetaCyc, so a group may be only a fragment of its pathway.

1. ESTRADIOL-17-BETA-DEHYDROGENASE-RXN, EC 1.1.1.62
   17beta-estradiol + NADP+ <=> estrone + NADPH + H+  (CCO-CYTOSOL)
   Genes: HSD17B4 [HS05792] or HSD17B11 [HS11363] or HSD17B7 [HS05604] or HSD17B1 [HS03155]
   Rhea 24618, 24615

2. RXN66-343, EC 1.3.1.22
   testosterone + H+ + NADPH <=> 17-beta-hydroxy-5-alpha-androstan-3-one + NADP+  (CCO-CYTOSOL)
   Genes: SRD5A1 [HS07261] or SRD5A2 [HS00619]

3. RXN66-344
   androst-4-ene-3,17-dione + oxygen + a reduced [NADPH-hemoprotein reductase] <=> 19-hydroxyandrostenedione + an oxidized [NADPH-hemoprotein reductase] + H2O  (CCO-CYTOSOL)
   Rhea 38200

4. RXN66-345
   19-hydroxyandrostenedione + oxygen + a reduced [NADPH-hemoprotein reductase] <=> 19-oxoandrostenedione + an oxidized [NADPH-hemoprotein reductase] + 2 H2O  (CCO-CYTOSOL)
   Rhea 38204

5. RXN66-341, EC 1.14.14.32
   17-alpha-hydroxypregnenolone + oxygen + a reduced [NADPH-hemoprotein reductase] <=> an oxidized [NADPH-hemoprotein reductase] + H2O + 3-beta-hydroxyandrost-5-en-17-one + Acetate + H+  (CCO-CYTOSOL)
   Rhea 50245

6. RXN66-356, EC 1.14.15.-
   oxygen + 17-alpha-hydroxyprogesterone + a reduced [NADPH-hemoprotein reductase] <=> H2O + 11-desoxycortisol + an oxidized [NADPH-hemoprotein reductase]  (CCO-CYTOSOL)
   Genes: CYP21A2 [HS09769]

7. RXN66-340, EC 1.14.14.19
   oxygen + pregnenolone + a reduced [NADPH-hemoprotein reductase] <=> 17-alpha-hydroxypregnenolone + an oxidized [NADPH-hemoprotein reductase] + H2O  (CCO-CYTOSOL)
   Genes: CYP17A1 [HS07560]

8. RXN66-358, EC 1.14.15.-
   oxygen + progesterone + a reduced [NADPH-hemoprotein reductase] <=> H2O + 11-deoxycorticosterone + an oxidized [NADPH-hemoprotein reductase]  (CCO-CYTOSOL)
   Genes: CYP21A2 [HS09769]

9. RXN66-355, EC 1.14.14.19
   oxygen + progesterone + a reduced [NADPH-hemoprotein reductase] <=> an oxidized [NADPH-hemoprotein reductase] + H2O + 17-alpha-hydroxyprogesterone  (CCO-CYTOSOL)
   Genes: CYP17A1 [HS07560]

10. RXN66-347
   oxygen + a reduced [NADPH-hemoprotein reductase] + testosterone <=> an oxidized [NADPH-hemoprotein reductase] + H2O + 19-hydroxytestosterone  (CCO-CYTOSOL)
   Rhea 38180

Genes: HSD17B4, HSD17B11, HSD17B7, HSD17B1, CYP21A2, SRD5A1, SRD5A2, CYP17A1